LPlantarum (Anna-cell/mimeco): pyruvate decarboxylation to acetyl CoA
Organism: an organism or community that the file does not name
11 reactions and 8 genes.

- Pyruvate + NAD + CoA -> CO2 + NADH + Acetyl-CoA in the cytosol. pyruvate:NAD+ 2-oxidoreductase (CoA-acetylating) (EC 1.8.1.4, 1.6.4.3), encoded by (WP_003639044.1 and WP_022638187.1) or WP_003640822.1 or WP_003644592.1.
- Acetyl-CoA + Dihydrolipoamide <-> CoA + S-Acetyldihydrolipoamide in the cytosol. acetyl-CoA:enzyme N6-(dihydrolipoyl)lysine S-acetyltransferase (EC 2.3.1.12), encoded by WP_003644592.1.
- 2-Hydroxyethyl-ThPP + Lipoamide <-> TPP + S-Acetyldihydrolipoamide in the cytosol. 2-(alpha-Hydroxyethyl)thiamine diphosphate:lipoamide (EC 1.2.4.1), encoded by WP_003639044.1 and WP_022638187.1.
- H+ + Pyruvate + TPP -> CO2 + 2-Hydroxyethyl-ThPP in the cytosol. pyruvate:thiamin diphosphate acetaldehydetransferase (decarboxylating) (EC 2.2.1.6, 4.1.3.18), encoded by WP_003639044.1 and (WP_003641101.1 or WP_003642936.1 or WP_003644083.1 or WP_063491211.1) and WP_022638187.1.
- NAD + Glycine + Tetrahydrofolate -> CO2 + NADH + NH3 + 5-10-Methylenetetrahydrofolate in the cytosol. glycine synthase (EC 1.8.1.4, 1.6.4.3), encoded by WP_003640822.1.
- NAD + Dihydrolipoamide <-> H+ + NADH + Lipoamide in the cytosol. Dihydrolipoamide:NAD+ oxidoreductase (EC 1.8.1.4, 1.6.4.3), encoded by WP_003640822.1.
- H+ + Pyruvate + Lipoamide -> CO2 + S-Acetyldihydrolipoamide in the cytosol. pyruvate:[dihydrolipoyllysine-residue acetyltransferase]-lipoyllysine 2-oxidoreductase (decarboxylating, acceptor-acetylating) (EC 1.2.4.1), encoded by WP_003639044.1 and WP_022638187.1.
- H+ + NAD + CoA + 2-Oxoadipate -> CO2 + NADH + Glutaryl-CoA in the cytosol. 2-oxoadipate dehydrogenase complex (EC 1.8.1.4, 1.6.4.3), encoded by WP_003640822.1 or WP_003644592.1.
- NAD + Dihydrolipolprotein <-> H+ + NADH + Lipoylprotein in the cytosol. dihydrolipoylprotein:NAD+ oxidoreductase (EC 1.8.1.4, 1.6.4.3), encoded by WP_003640822.1.
- NAD + CoA + 2-Oxoglutarate -> CO2 + NADH + Succinyl-CoA in the cytosol. 2-Oxoglutarate dehydrogenase complex (EC 1.8.1.4, 1.6.4.3), encoded by WP_003640822.1 or WP_003644592.1.
- NAD + Dihydrolipoamide-E <-> H+ + NADH + Enzyme N6-(lipoyl)lysine in the cytosol. enzyme N6-(dihydrolipoyl)lysine:NAD+ oxidoreductase (EC 1.8.1.4, 1.6.4.3), encoded by WP_003640822.1.